Phenylalanine, tyrosine and tryptophan biosynthesis in Burkholderia sp. KJ006
Subsystem of Path2Models BMID000000142084, a genome-scale metabolic model of Burkholderia sp. KJ006. It holds 29 reactions and 27 genes.
The model assigns no subsystems; reactions are grouped by the KEGG pathway of their KEGG reaction, so a group may be only a fragment of its pathway. Arrows are two-way because the pipeline did not curate directions.

reaction | equation | compartment | EC | gene rule | PMID
MNXR5139_i: L-serine hydro-lyase [adding 1-C-(indol-3-yl)glycerol 3-phosphate; L-tryptophan and glyceraldehyde-3-phosphate-forming] | H2O + D-glyceraldehyde 3-phosphate + L-tryptophan zwitterion ⇌ L-serine + (1S,2R)-1-C-(indol-3-yl)glycerol 3-phosphate(2-) | intracellular | 4.2.1.20 | MYA_4695 or MYA_4697 | -
MNXR5141_i: (1S,2R)-1-C-(indol-3-yl)glycerol 3-phosphate D-glyceraldehyde-3-phosphate-lyase | indole + D-glyceraldehyde 3-phosphate ⇌ (1S,2R)-1-C-(indol-3-yl)glycerol 3-phosphate(2-) | intracellular | 4.1.2.8, 4.2.1.20 | MYA_4695 | -
MNXR3091_i: 1-(2-Carboxyphenylamino)-1-deoxy-D-ribulose-5-phosphate carboxy-lyase(cyclizing) | H(+) + 1-(2-carboxylatophenylamino)-1-deoxy-D-ribulose 5-phosphate(3-) ⇌ CO(2) + H2O + (1S,2R)-1-C-(indol-3-yl)glycerol 3-phosphate(2-) | intracellular | 4.1.1.48 | MYA_0444 | -
MNXR4404_i: prephenate hydro-lyase (decarboxylating; phenylpyruvate-forming) | H(+) + prephenate ⇌ CO(2) + H2O + keto-phenylpyruvate | intracellular | 1.3.1.12, 4.2.1.51, 4.2.1.91 | MYA_0107 or MYA_0935 | -
MNXR8552_i: L-arogenate hydro-lyase (decarboxylating; L-phenylalanine-forming) | H(+) + L-arogenate(1-) ⇌ CO(2) + H2O + L-phenylalanine | intracellular | 4.2.1.51, 4.2.1.91 | MYA_0107 or MYA_0935 | -
MNXR32168_i: L-Phenylalanine:2-oxoglutarate aminotransferase | 2-oxoglutarate + L-phenylalanine ⇌ keto-phenylpyruvate + L-glutamate | intracellular | 2.6.1.1, 2.6.1.24, 2.6.1.42, 2.6.1.5, 2.6.1.57, 2.6.1.58, 2.6.1.60, 2.6.1.7, 2.6.1.9 | MYA_2002 or MYA_4334 or MYA_0345 or MYA_2566 or MYA_4283 | -
MNXR32524_i: L-tyrosine:2-oxoglutarate aminotransferase | 2-oxoglutarate + L-tyrosine zwitterion ⇌ 3-(4-hydroxyphenyl)pyruvate + L-glutamate | intracellular | 2.6.1.1, 2.6.1.5, 2.6.1.57, 2.6.1.9 | MYA_0345 or MYA_2566 or MYA_4283 or MYA_2002 or MYA_4334 | -
MNXR14134_i: L-Tyrosine:oxygen oxidoreductase (deaminating) | H(+) + H2O + dioxygen + L-tyrosine zwitterion ⇌ H(+) + NH4(+) + 3-(4-hydroxyphenyl)pyruvate + hydrogen peroxide | intracellular | 1.4.3.2 | MYA_0345 or MYA_2002 or MYA_2566 or MYA_4283 or MYA_4334 | -
MNXR18726_i: L-tyrosine:pyruvate aminotransferase | pyruvate + L-tyrosine zwitterion ⇌ 3-(4-hydroxyphenyl)pyruvate + L-alanine zwitterion | intracellular | 2.6.1.58 | MYA_0345 or MYA_2002 or MYA_2566 or MYA_4283 or MYA_4334 | -
MNXR8072_i: L-phenylalanine:pyruvate aminotransferase | pyruvate + L-phenylalanine ⇌ keto-phenylpyruvate + L-alanine zwitterion | intracellular | 2.6.1.58 | MYA_0345 or MYA_2002 or MYA_2566 or MYA_4283 or MYA_4334 | -
MNXR7121_i: L-phenylalanine:NAD+ oxidoreductase (deaminating) | H2O + NAD(+) + L-phenylalanine ⇌ H(+) + NADH(2-) + NH4(+) + keto-phenylpyruvate | intracellular | 1.4.1.20, 1.4.1.9 | MYA_0345 or MYA_2002 or MYA_2566 or MYA_4283 or MYA_4334 | -
MNXR56274_i: shikimate:NAD+ 3-oxidoreductase | H(+) + NADH(2-) + 3-Dehydroshikimate ⇌ shikimate + NAD(+) | intracellular | 1.1.1.-, 1.1.1.25, 1.1.1.282 | MYA_0528 or MYA_3179 or MYA_4470 | -
MNXR4842_i: ATP:shikimate 3-phosphotransferase | H(+) + 3-phosphoshikimate + ADP ⇌ ATP + shikimate | intracellular | 2.7.1.71 | MYA_0314 | -
MNXR55917_i: Shikimate:NADP+ 3-oxidoreductase | H(+) + NADPH + 3-Dehydroshikimate ⇌ NADP(+) + shikimate | intracellular | 1.1.1.25, 1.1.1.282 | MYA_0528 or MYA_3179 or MYA_4470 | -
MNXR59365_i: Shikimate:pyrroloquinoline-quinone 3-oxidoreductase | 3-Dehydroshikimate + pyrroloquinoline quinol(3-) ⇌ pyrroloquinoline quinone + shikimate | intracellular | 1.1.5.8, 1.1.99.25 | MYA_0528 or MYA_3179 or MYA_4470 | -
MNXR729_i: chorismate pyruvate-lyase (amino-accepting; anthranilate-forming) | H(+) + anthranilate + H2O + pyruvate ⇌ NH4(+) + chorismate(2-) | intracellular | 4.1.3.27 | MYA_0445 or MYA_0446 | -
MNXR1160_i: 5-O-(1-Carboxyvinyl)-3-phosphoshikimate phosphate-lyase (chorismate-forming) | chorismate(2-) + phosphate ⇌ 5-O-(1-carboxylatovinyl)-3-phosphonatoshikimate | intracellular | 4.2.3.5 | MYA_1293 | -
MNXR4464_i: Phosphoenolpyruvate:3-phosphoshikimate 5-O-(1-carboxyvinyl)-transferase | 3-phosphoshikimate + phosphoenolpyruvate ⇌ 5-O-(1-carboxylatovinyl)-3-phosphonatoshikimate + phosphate | intracellular | 2.5.1.19 | MYA_0936 or MYA_4281 | -
MNXR32743_i: Chorismate pyruvate-lyase (amino-accepting) | H(+) + anthranilate + pyruvate + L-glutamate ⇌ chorismate(2-) + L-glutamine zwitterion | intracellular | 4.1.3.27 | MYA_0445 or MYA_0446 | -
MNXR1159_i: Chorismate pyruvatemutase | chorismate(2-) ⇌ prephenate | intracellular | 5.4.99.5 | MYA_0897 or MYA_0935 | -
MNXR8691_i: L-arogenate:2-oxoglutarate aminotransferase | oxaloacetate + L-arogenate(1-) ⇌ L-aspartate(1-) + prephenate | intracellular | 2.6.1.57, 2.6.1.78 | MYA_2002 or MYA_4334 | -
MNXR33976_i: L-arogenate:2-oxoglutarate aminotransferase | 2-oxoglutarate + L-arogenate(1-) ⇌ prephenate + L-glutamate | intracellular | 2.6.1.79 | MYA_2002 or MYA_4334 | -
MNXR10200_i: L-Phenylalanine:oxygen oxidoreductase (deaminating) | H2O + dioxygen + L-phenylalanine ⇌ NH4(+) + keto-phenylpyruvate + hydrogen peroxide | intracellular | 1.4.3.2 | MYA_0345 or MYA_2002 or MYA_2566 or MYA_4283 or MYA_4334 | -
MNXR4243_i: L-Phenylalanine,tetrahydrobiopterin:oxygen oxidoreductase (4-hydroxylating) | 5,6,7,8-tetrahydrobiopterin + dioxygen + L-phenylalanine ⇌ H2O + D-erythro-7,8-dihydrobiopterin + L-tyrosine zwitterion | intracellular | 1.14.16.1 | MYA_0073 | -
MNXR5140_i: L-serine hydro-lyase (adding indole; L-tryptophan-forming) | H2O + L-tryptophan zwitterion ⇌ indole + L-serine | intracellular | 4.2.1.122, 4.2.1.20 | MYA_4697 or MYA_4695 | -
MNXR1486_i: Phosphoenolpyruvate:D-erythrose-4-phosphate C-(1-carboxyvinyl)transferase (phosphate hydrolysing, 2-carboxy-2-oxoethyl-forming) | H2O + D-erythrose 4-phosphate(2-) + phosphoenolpyruvate ⇌ 7-phospho-2-dehydro-3-deoxy-D-arabino-heptonate + phosphate | intracellular | 2.5.1.54, 4.1.2.15 | MYA_0646 or MYA_3360 | -
MNXR1594_i: 2-Dehydro-3-deoxy-D-arabino-heptonate 7-phosphate phosphate-lyase (cyclyzing) | (-)-3-dehydroquinate + phosphate ⇌ 7-phospho-2-dehydro-3-deoxy-D-arabino-heptonate | intracellular | 4.2.3.4, 4.6.1.3 | MYA_0315 | -
MNXR4422_i: N-(5-Phospho-beta-D-ribosyl)anthranilate ketol-isomerase | N-(5-phosphonato-beta-D-ribosyl)anthranilate ⇌ 1-(2-carboxylatophenylamino)-1-deoxy-D-ribulose 5-phosphate(3-) | intracellular | 5.3.1.24 | MYA_4698 | -
MNXR55233_i: 3-Dehydroquinate hydro-lyase | H2O + 3-Dehydroshikimate ⇌ (-)-3-dehydroquinate | intracellular | 4.2.1.10 | MYA_0522 or MYA_3180 | -